AGORA2 Acinetobacter baumannii NIPH 1669: Phenylalanine metabolism
Organism: Acinetobacter baumannii NIPH 1669
18 reactions and 25 genes.

- D-Erythrose 4-phosphate + Water + Phosphoenolpyruvate → 2-Dehydro-3-deoxy-D-arabino-heptonate 7-phosphate + hydrogenphosphate in the cytosol. 3-deoxy-D-arabino-heptulosonate 7-phosphate synthetase (EC 4.1.2.15), encoded by unknown gene and (F983_RS11875 or F983_RS13385) and unknown gene.
- 2-Dehydro-3-deoxy-D-arabino-heptonate 7-phosphate → 3-Dehydroquinate + hydrogenphosphate in the cytosol. 3-dehydroquinate synthase (EC 4.2.3.4), encoded by F983_RS05555.
- 3-Dehydroquinate → 3-Dehydroshikimate + Water in the cytosol. 3-dehydroquinate dehydratase, irreversible (EC 4.2.1.10), encoded by F983_RS11995 or F983_RS11325.
- 3-Dehydroshikimate → Protocatechuate + Water in the cytosol. 3-Dehydroshikimate hydro-lyase (EC 4.2.1.118), encoded by F983_RS12000.
- 3-Dehydroshikimate + proton + Nicotinamide adenine dinucleotide phosphate - reduced ⇌ Nicotinamide adenine dinucleotide phosphate + Shikimate in the cytosol. shikimate dehydrogenase (EC 1.1.1.25), encoded by F983_RS05945.
- ATP + Shikimate → ADP + proton + Shikimate 5-phosphate in the cytosol. shikimate kinase (EC 2.7.1.71), encoded by 1217643.3.286_1.peg.
- Phosphoenolpyruvate + Shikimate 5-phosphate ⇌ 5-O-(1-Carboxyvinyl)-3-phosphoshikimate + hydrogenphosphate in the cytosol. 3-phosphoshikimate 1-carboxyvinyltransferase (EC 2.5.1.19), encoded by 1217643.3.1198_23_6.peg.
- 5-O-(1-Carboxyvinyl)-3-phosphoshikimate → chorismate + hydrogenphosphate in the cytosol. chorismate synthase (EC 4.2.3.5), encoded by 1217643.3.1823_9.peg.
- chorismate → Prephenate in the cytosol. chorismate mutase (EC 5.4.99.5), encoded by 1217643.3.1197_10_13.peg.
- L-Arogenate + Oxaloacetate ⇌ L-aspartate + Prephenate in the cytosol. L-arogenate:2-oxoglutarate aminotransferase (EC 2.6.1.57), encoded by 1217643.3.109_21.peg or 1217643.3.1178_21.peg or 1217643.3.1456_21.peg or 1217643.3.2087_21.peg or 1217643.3.2103_21.peg or 1217643.3.2968_20.peg or 1217643.3.3390_21.peg or 1217643.3.3519_16.peg or 1217643.3.43_21.peg or 1217643.3.944_21.peg.
- proton + Prephenate → Carbon dioxide + Water + keto-phenylpyruvate in the cytosol. prephenate dehydratase (EC 4.2.1.51), encoded by 1217643.3.1197_10_13.peg.
- 2-Oxoglutarate + L-phenylalanine ⇌ L-glutamate + keto-phenylpyruvate in the cytosol. Phenylalanine Transaminase (EC 2.6.1.1, 2.6.1.42, 2.6.1.5, 2.6.1.57, 2.6.1.58, 2.6.1.9), encoded by 1217643.3.109_21.peg or 1217643.3.1178_21.peg or 1217643.3.1456_21.peg or 1217643.3.2087_21.peg or 1217643.3.2103_21.peg or 1217643.3.2968_20.peg or 1217643.3.3390_21.peg or 1217643.3.3519_16.peg or 1217643.3.43_21.peg or 1217643.3.944_21.peg.
- O2 + keto-phenylpyruvate → 2-Hydroxyphenylacetate + Carbon dioxide in the cytosol. Phenylpyruvate:Oxygen Oxidoreductase (Hydroxylating, Decarboxylating) (EC 1.13.11.27), encoded by F983_RS04450.
- Pyrroloquinoline-quinone + Quinate → 3-Dehydroquinate + Reduced pyrroloquinoline-quinone in the cytosol. Quinate:pyrroloquinoline-quinone 5-oxidoreductase (EC 1.1.99.25), encoded by F983_RS12010.
- Water + Nicotinamide adenine dinucleotide + phenylacetaldehyde → 2 proton + Nicotinamide adenine dinucleotide - reduced + phenylacetate in the cytosol. Phenylacetaldehyde:NAD+ Oxidoreductase Phenylalanine Metabolism Styrene Degradation (EC 1.2.1.5), encoded by F983_RS12140.
- ATP + Coenzyme A + phenylacetate → AMP + phenylacetyl-CoA(4-) + Diphosphate in the cytosol. Phenylacetate Coenzyme A Ligase (EC 6.2.1.30), encoded by F983_RS15095.
- Water + O2 + phenylacetyl-CoA(4-) → cis-dihydrodiol derivative of phenylacetyl-CoA in the cytosol. predicted multicomponent oxygenase/reductase subunit for phenylacetic acid degradation (EC 1.14.13.149), no gene assigned.
- Coenzyme A + cis-dihydrodiol derivative of phenylacetyl-CoA + Water → Acetyl-CoA + 3-hydroxyadipyl-CoA in the cytosol. Beta-ketoadipyl-CoA thiolase (EC 2.3.1.16), no gene assigned.

Genes: 1217643.3.1197_10_13.peg, 1217643.3.1823_9.peg, F983_RS11875, F983_RS13385, F983_RS05555, F983_RS11995, F983_RS11325, F983_RS12000, 1217643.3.109_21.peg, 1217643.3.1178_21.peg, 1217643.3.1456_21.peg, 1217643.3.2087_21.peg, 1217643.3.2103_21.peg, 1217643.3.2968_20.peg, 1217643.3.3390_21.peg, 1217643.3.3519_16.peg, 1217643.3.43_21.peg, 1217643.3.944_21.peg, F983_RS15095, F983_RS04450, 1217643.3.1198_23_6.peg, F983_RS12010, F983_RS05945, 1217643.3.286_1.peg, F983_RS12140